One subsystem of S1SBMLmodel (csiharath/Mitocore_Calpainopathy), a genome-scale metabolic model of Homo sapiens: 5 reactions.

1. ETOHt ethanol reversible transport
   Ethanol [external] → Ethanol [cytosol] Closed in the default model.

2. BUTt2r Butyrate transport via proton symport, reversible
   H [external] + Butanoic acid [external] ⇌ H [cytosol] + Butanoic acid [cytosol]

3. GLYCt glycerol transport via channel
   Glycerol [cytosol] ⇌ Glycerol [external]

4. r0942 Creatine storage
   Creatine [cytosol] → Creatine [external] Closed in the default model.

5. r0942b MitoCore Phosphocreatine storage
   Phosphocreatine [cytosol] → Phosphocreatine [external] Closed in the default model.

Subsystem: Boundary conditions - alternative fuels